One subsystem of Lactobacillus fermentum strain NCC2970 (Tjmoutinho/Lactobacillus), a genome-scale metabolic model of Limosilactobacillus fermentum: 3 reactions and 6 genes.
The model file names no subsystems; reactions are grouped by the subsystem or pathway that their identifiers have in BiGG, VMH, KEGG or MetaCyc, so a group may be only a fragment of its pathway.

- H2O + Cys-Gly <=> Glycine + L-Cysteine in the cytosol. L-cysteinylglycine dipeptidase (EC 3.4.11.1, 3.4.11.2, 3.4.11.23), encoded by 1613__SBML_DOTpSBML_DOT__peg_._468 or 1613__SBML_DOTpSBML_DOT__peg_._286.
- ATP + L-Glutamate + L-Cysteine => ADP + Phosphate + H+ + gamma-Glutamylcysteine in the cytosol. L-Glutamate:L-cysteine gamma-ligase (ADP-forming) (EC 6.3.2.2), encoded by 1613__SBML_DOTpSBML_DOT__peg_._1551 or 1613__SBML_DOTpSBML_DOT__peg_._477 or 1613__SBML_DOTpSBML_DOT__peg_._66.
- 2 GSH + H2S2O3 <=> H+ + Sulfite + Oxidized glutathione + H2S in the cytosol. Thiosulfate:thiol sulfurtransferase (EC 2.8.1.3), encoded by 1613__SBML_DOTpSBML_DOT__peg_._1722.

Genes: 1613__SBML_DOTpSBML_DOT__peg_._1551, 1613__SBML_DOTpSBML_DOT__peg_._477, 1613__SBML_DOTpSBML_DOT__peg_._66, 1613__SBML_DOTpSBML_DOT__peg_._468, 1613__SBML_DOTpSBML_DOT__peg_._286, 1613__SBML_DOTpSBML_DOT__peg_._1722

Subsystem: Glutathione metabolism